AGORA2 Staphylococcus aureus M1215: Alanine and aspartate metabolism
Organism: Staphylococcus aureus M1215
8 reactions and 8 genes.

1. L-alanine dehydrogenase, EC 1.4.1.1
   L-alanine + Water + Nicotinamide adenine dinucleotide → proton + Nicotinamide adenine dinucleotide - reduced + Ammonium + Pyruvate  (cytosol)
   Genes: 1158476.3.530.peg or 1158476.3.799.peg

2. Alanine Racemase, EC 5.1.1.1
   L-alanine ⇌ D-alanine  (cytosol)
   Genes: 1158476.3.1202.peg
   Rhea 20252; KEGG R00401; MetaNetX MNXR95693

3. D-alanine--D-alanine ligase (EC 6.3.2.4)
   2 D-alanine + ATP → ADP + D-Alanyl-D-alanine + proton + hydrogenphosphate  (cytosol)
   MetaNetX MNXR614

4. Argininosuccinate Lyase, EC 4.3.2.1
   N(omega)-(L-Arginino)succinate ⇌ L-arginine + Fumarate  (cytosol)
   Genes: 1158476.3.1057_25.peg or 1158476.3.48_26.peg
   Rhea 24023; KEGG R01086; MetaNetX MNXR95948

5. Argininosuccinate Synthase, EC 6.3.4.5
   L-aspartate + ATP + L-citrulline → AMP + N(omega)-(L-Arginino)succinate + proton + Diphosphate  (cytosol)
   Genes: 1158476.3.49_23.peg
   Rhea 10935; KEGG R01954; MetaNetX MNXR95949

6. Asparagine Synthase (Glutamine-Hydrolysing), EC 6.3.5.4
   L-aspartate + ATP + L-glutamine + Water → AMP + L-asparagine + L-glutamate + proton + Diphosphate  (cytosol)
   Rhea 12231; KEGG R00578; MetaNetX MNXR96059

7. L-Asparagine Amidohydrolase / Cyanoamino Acid Metabolism / Nitrogen Metabolism Ec:3.5.1.1 Ec:3.5.1.38
   L-asparagine + Water → L-aspartate + Ammonium  (cytosol)
   Genes: 1158476.3.568_15.peg
   MetaNetX MNXR81754

8. Aspartate Transaminase, EC 2.6.1.1
   2-Oxoglutarate + L-aspartate ⇌ L-glutamate + Oxaloacetate  (cytosol)
   Genes: 1158476.3.1086.peg
   Rhea 21827; KEGG R00355; MetaNetX MNXR96079

Genes: 1158476.3.530.peg, 1158476.3.799.peg, 1158476.3.1202.peg, 1158476.3.1057_25.peg, 1158476.3.48_26.peg, 1158476.3.49_23.peg, 1158476.3.1086.peg, 1158476.3.568_15.peg